AGORA2 Erysipelatoclostridium nov ERR2221240: Glycine, serine, alanine, and threonine metabolism
Organism: Erysipelatoclostridium nov ERR2221240
12 reactions and 13 genes.

- L-aspartate + ATP => 4-Phospho-L-aspartate + ADP in the cytosol. aspartate kinase, irreversible, encoded by ERR2221240.contigs.RAST.CDS.1993 or ERR2221240.contigs.RAST.CDS.1523.
- L-Aspartate 4-semialdehyde + Nicotinamide adenine dinucleotide phosphate + hydrogenphosphate <=> 4-Phospho-L-aspartate + proton + Nicotinamide adenine dinucleotide phosphate - reduced in the cytosol. aspartate-semialdehyde dehydrogenase (EC 1.2.1.11), encoded by ERR2221240.contigs.RAST.CDS.1522.
- L-homoserine + Nicotinamide adenine dinucleotide <=> L-Aspartate 4-semialdehyde + proton + Nicotinamide adenine dinucleotide - reduced in the cytosol. homoserine dehydrogenase (NADH) (EC 1.1.1.3), encoded by ERR2221240.contigs.RAST.CDS.1524.
- L-homoserine + Nicotinamide adenine dinucleotide phosphate <=> L-Aspartate 4-semialdehyde + proton + Nicotinamide adenine dinucleotide phosphate - reduced in the cytosol. homoserine dehydrogenase (NADPH) (EC 1.1.1.3), encoded by ERR2221240.contigs.RAST.CDS.1524.
- ATP + L-homoserine => ADP + proton + O-phosphonato-L-homoserine(2-) in the cytosol. homoserine kinase (EC 2.7.1.39), encoded by ERR2221240.contigs.RAST.CDS.1526.
- Water + O-phosphonato-L-homoserine(2-) => hydrogenphosphate + L-threonine in the cytosol. Threonine Synthase (EC 4.2.3.1), encoded by ERR2221240.contigs.RAST.CDS.1525.
- L-threonine => Acetaldehyde + Glycine in the cytosol. Threonine aldolase, encoded by ERR2221240.contigs.RAST.CDS.508.
- L-serine + 5,6,7,8-Tetrahydrofolate <=> Glycine + Water + 5,10-Methylenetetrahydrofolate in the cytosol. Glycine Hydroxymethyltransferase, Reversible (EC 2.1.2.1), encoded by ERR2221240.contigs.RAST.CDS.406.
- L-threonine => 2-Oxobutanoate + Ammonium in the cytosol. L-Threonine Deaminase (EC 4.3.1.19), encoded by ERR2221240.contigs.RAST.CDS.1480.
- 3-Phospho-D-glycerate + Nicotinamide adenine dinucleotide <=> 3-phosphonatooxypyruvate(3-) + proton + Nicotinamide adenine dinucleotide - reduced in the cytosol. 3-Phospho-D-glycerateNAD+ 2-oxidoreductase (EC 1.1.1.95), encoded by ERR2221240.contigs.RAST.CDS.665 or ERR2221240.contigs.RAST.CDS.569.
- 3-phosphonatooxypyruvate(3-) + L-glutamate => 2-Oxoglutarate + O-Phospho-L-serine in the cytosol. Phosphoserine Transaminase (EC 2.6.1.52), encoded by ERR2221240.contigs.RAST.CDS.664.
- Water + O-Phospho-L-serine => hydrogenphosphate + L-serine in the cytosol. Phosphoserine Phosphatase (L-Serine) (EC 3.1.3.3), encoded by ERR2221240.contigs.RAST.CDS.2369.